One subsystem of faecalibacterium_taiwanense (brovolia/bacmodel), a genome-scale metabolic model of Faecalibacterium taiwanense: 21 reactions and 21 genes.

1. L-Tyrosine:tRNA(Tyr) ligase (AMP-forming), EC 6.1.1.1
   ATP + L-Tyrosine + tRNA(Tyr) <=> PPi + H+ + AMP + L-Tyrosyl-tRNA(Tyr)  (cytosol)
   Genes: scaffold3_size318724_237

2. L-Alanine:tRNA(Ala) ligase (AMP-forming), EC 6.1.1.7
   ATP + L-Alanine + tRNA(Ala) <=> PPi + H+ + AMP + L-Alanyl-tRNA  (cytosol)
   Genes: scaffold2_size492260_56

3. L-Arginine:tRNA(Arg) ligase (AMP-forming), EC 6.1.1.19
   ATP + L-Arginine + tRNA(Arg) <=> PPi + H+ + AMP + L-Arginyl-tRNA  (cytosol)
   Genes: scaffold1_size448814_147

4. L-Aspartate:tRNAAsn ligase (AMP-forming), EC 6.1.1.23
   ATP + L-Aspartate + tRNA(Asn) => PPi + H+ + AMP + Asp-tRNA(Asn)  (cytosol)
   Genes: scaffold2_size492260_397

5. L-Asparagine:tRNA(Asn) ligase (AMP-forming), EC 6.1.1.22
   ATP + L-Asparagine + tRNA(Asn) <=> PPi + H+ + AMP + Asn-tRNA(Asn)  (cytosol)
   Genes: scaffold4_size319973_93

6. L-Cysteine:tRNA(Cys) ligase (AMP-forming), EC 6.1.1.16
   ATP + L-Cysteine + tRNA(Cys) <=> PPi + H+ + AMP + L-Cysteinyl-tRNA(Cys)  (cytosol)
   Genes: scaffold8_size144476_92

7. L-Glutamine:tRNA(Gln) ligase (AMP-forming), EC 6.1.1.18
   ATP + L-Glutamine + tRNA(Gln) <=> PPi + H+ + AMP + Gln-tRNA(Gln)  (cytosol)
   Genes: scaffold5_size311984_160

8. Glycine:tRNA(Gly) ligase (AMP-forming), EC 6.1.1.14
   ATP + Glycine + tRNA(Gly) => PPi + H+ + AMP + Glycyl-tRNA(Gly)  (cytosol)
   Genes: scaffold6_size222276_164

9. L-Histidine:tRNA(His) ligase (AMP-forming), EC 6.1.1.21
   ATP + L-Histidine + tRNA(His) <=> PPi + H+ + AMP + L-Histidyl-tRNA(His)  (cytosol)
   Genes: scaffold2_size492260_34

10. L-Isoleucine:tRNA(Ile) ligase (AMP-forming), EC 6.1.1.5
   ATP + L-Isoleucine + tRNA(Ile) => PPi + H+ + AMP + L-Isoleucyl-tRNA(Ile)  (cytosol)
   Genes: scaffold3_size318724_79 or scaffold6_size222276_187

11. L-Leucine:tRNA(Leu) ligase (AMP-forming), EC 6.1.1.4
   ATP + L-Leucine + tRNA(Leu) <=> PPi + H+ + AMP + L-Leucyl-tRNA  (cytosol)
   Genes: scaffold1_size448814_243 or scaffold6_size222276_187

12. L-Methionine:tRNAMet ligase (AMP-forming), EC 6.1.1.10
   ATP + L-Methionine + tRNA(Met) <=> PPi + H+ + AMP + L-Methionyl-tRNA  (cytosol)
   Genes: scaffold1_size448814_157

13. L-Phenylalanine:tRNA(Ala) ligase (AMP-forming), EC 6.1.1.20
   ATP + L-Phenylalanine + tRNA(Phe) <=> PPi + H+ + AMP + L-Phenylalanyl-tRNA(Phe)  (cytosol)
   Genes: scaffold7_size177181_1 and scaffold7_size177181_2

14. L-Proline:tRNA(Pro) ligase (AMP-forming), EC 6.1.1.15
   ATP + L-Proline + tRNA(Pro) <=> PPi + 2 H+ + AMP + L-Prolyl-tRNA(Pro)  (cytosol)
   Genes: scaffold2_size492260_202

15. L-Serine:tRNA(Ser) ligase (AMP-forming), EC 6.1.1.11
   ATP + L-Serine + tRNA(Ser) <=> PPi + 2 H+ + AMP + L-Seryl-tRNA(Ser)  (cytosol)
   Genes: scaffold9_size116222_58

16. L-Threonine:tRNA(Thr) ligase (AMP-forming), EC 6.1.1.3
   ATP + L-Threonine + tRNA(Thr) <=> PPi + 2 H+ + AMP + L-Threonyl-tRNA(Thr)  (cytosol)
   Genes: scaffold10_size101087_26

17. L-Tryptophan -tRNA(Trp) ligase (AMP-forming), EC 6.1.1.2
   ATP + L-Tryptophan + tRNA(Trp) => PPi + H+ + AMP + L-Tryptophanyl-tRNA(Trp)  (cytosol)
   Genes: scaffold10_size101087_18

18. L-Valine:tRNAVal ligase (AMP-forming), EC 6.1.1.9
   ATP + L-Valine + tRNA(Val) <=> PPi + H+ + AMP + L-Valyl-tRNA(Val)  (cytosol)
   Genes: scaffold3_size318724_79 or scaffold6_size222276_187

19. L-Aspartate:tRNA(Asp) ligase (AMP-forming), EC 6.1.1.23
   ATP + L-Aspartate + tRNA(Asp) <=> PPi + H+ + AMP + L-Aspartyl-tRNA(Asp)  (cytosol)
   Genes: scaffold2_size492260_397

20. L-Glutamate:tRNA(Glu) ligase (AMP-forming), EC 6.1.1.17
   ATP + L-Glutamate + tRNA-Glu => PPi + H+ + AMP + L-Glutamyl-tRNA-Glu  (cytosol)
   Genes: scaffold4_size319973_38

21. Lysyl-tRNA synthetase, EC 6.1.1.6
   ATP + L-Lysine + tRNA(Lys) <=> PPi + H+ + AMP + L-Lysine-tRNA (Lys)  (cytosol)
   Genes: scaffold5_size311984_221

Subsystem: tRNA charging